One subsystem of AGORA2 Acinetobacter baumannii ABNIH11, a genome-scale metabolic model of Acinetobacter baumannii ABNIH11, version 2.01: 7 reactions and 5 genes.

1. DUTP Diphosphatase, EC 3.6.1.-, 3.6.1.23, 3.6.1.9
   dUTP + H2O => dUMP + H+ + Diphosphate  (cytosol)
   Genes: ABNIH11_RS28405

2. 5-Nucleotidase (dUMP), EC 3.1.3.5, 3.1.3.89
   dUMP + H2O => Deoxyuridine + phosphate  (cytosol)
   Genes: ABNIH11_RS34485 or (ABNIH11_RS30915 or ABNIH11_RS23325)

3. 5-Nucleotidase (dCMP), EC 3.1.3.5, 3.1.3.89
   dCMP + H2O => Deoxycytidine + phosphate  (cytosol)
   Genes: ABNIH11_RS34485

4. 5-Nucleotidase (CMP), EC 3.1.3.5, 3.1.3.91
   CMP + H2O => Cytidine + phosphate  (cytosol)
   Genes: ABNIH11_RS34485

5. 5-Nucleotidase (dTMP), EC 3.1.3.35, 3.1.3.5, 3.1.3.89
   dTMP + H2O => phosphate + Thymidine  (cytosol)
   Genes: ABNIH11_RS34485

6. P1,P4-Bis(5-nucleosyl)-tetraphosphate nucleotidohydrolase, EC 3.6.1.17
   H2O + P1,P4-Bis(5-uridyl) tetraphosphate; UppppU <=> 2 H+ + UMP + UTP  (cytosol)
   Genes: ABNIH11_RS26435

7. 5-Nucleotidase (UMP), EC 3.1.3.5
   H2O + UMP => phosphate + Uridine  (cytosol)
   Genes: ABNIH11_RS34485

Genes: ABNIH11_RS28405, ABNIH11_RS34485, ABNIH11_RS30915, ABNIH11_RS23325, ABNIH11_RS26435

Subsystem: Pyrimidine catabolism